Glycerolipid metabolism in Microbulbifer flavimaris
Subsystem of 1781068.0 (lanl/friendlyNets), a genome-scale metabolic model of Microbulbifer flavimaris. It holds 3 reactions and 8 genes.
The model file names no subsystems; reactions are grouped by the subsystem or pathway that their identifiers have in BiGG, VMH, KEGG or MetaCyc, so a group may be only a fragment of its pathway.

- ATP + Glycerol → ADP + H+ + Glycerol-3-phosphate in the cytosol. ATP:glycerol 3-phosphotransferase (EC 2.7.1.30), encoded by WP_067086285.1.
- NAD + Glycerol ⇌ NADH + H+ + D-Glyceraldehyde in the cytosol. Glycerol:NAD+ oxidoreductase (EC 1.1.1.-, 1.1.1.1, 1.1.1.21), encoded by WP_067081218.1 or WP_067083861.1 or WP_067085193.1.
- H2O + NAD + D-Glyceraldehyde → NADH + 2 H+ + Glycerate in the cytosol. D-Glyceraldehyde:NAD+ oxidoreductase (EC 1.2.1.3), encoded by WP_067079770.1 or WP_082679605.1 or WP_067083401.1 or WP_067085195.1.